Transport in an organism or community that the file does not name
Subsystem of TBepi4208_SEED_model (celawson87/reverseEcology), a genome-scale metabolic model of an organism or community that the file does not name. It holds 54 reactions and 43 genes.
The model file names no subsystems; reactions are grouped by the subsystem or pathway that their identifiers have in BiGG, VMH, KEGG or MetaCyc, so a group may be only a fragment of its pathway.

reaction | equation | compartment | EC | gene rule | PMID
rxn05536_c0: Dipeptide transport via ABC system (met-ala) | ATP [cytosol_0] + H2O [cytosol_0] + met-L-ala-L [extracellular_0] -> H+ [cytosol_0] + Phosphate [cytosol_0] + ADP [cytosol_0] + met-L-ala-L [cytosol_0] | several | 3.A.1.5.- | TBepi4208_CDS_93 | -
rxn05168_c0: L-Valine-ABC transport | ATP [cytosol_0] + H2O [cytosol_0] + L-Valine [extracellular_0] -> H+ [cytosol_0] + Phosphate [cytosol_0] + ADP [cytosol_0] + L-Valine [cytosol_0] | several | 3.6.3.22 | TBepi4208_CDS_142 or (TBepi4208_CDS_144 or TBepi4208_CDS_226) or (TBepi4208_CDS_227 or TBepi4208_CDS_141) or (TBepi4208_CDS_225 or TBepi4208_CDS_143) | -
rxn05544_c0: Dipeptide transport via ABC system (ala-leu) | ATP [cytosol_0] + H2O [cytosol_0] + Ala-Leu [extracellular_0] -> H+ [cytosol_0] + Phosphate [cytosol_0] + ADP [cytosol_0] + Ala-Leu [cytosol_0] | several | 3.6.3.23, 3.A.1.5.- | TBepi4208_CDS_93 | -
rxn05549_c0: Deoxyribose transport via ABC system | ATP [cytosol_0] + H2O [cytosol_0] + Thyminose [extracellular_0] -> H+ [cytosol_0] + Phosphate [cytosol_0] + Thyminose [cytosol_0] + ADP [cytosol_0] | several | 3.6.3.17 | unknown gene and TBepi4208_CDS_478 and TBepi4208_CDS_477 and unknown gene | -
rxn12848_c0: Gly-Cys ABC transporters | ATP [cytosol_0] + Gly-Cys [extracellular_0] + H2O [cytosol_0] -> Gly-Cys [cytosol_0] + Phosphate [cytosol_0] + ADP [cytosol_0] | several | 3.A.1.5.- | TBepi4208_CDS_93 | -
rxn10125_c0: NAD(P) transhydrogenase | 2 H+ [extracellular_0] + NADP [cytosol_0] + NADH [cytosol_0] <-> 2 H+ [cytosol_0] + NAD [cytosol_0] + NADPH [cytosol_0] | several | 1.6.1.1 | TBepi4208_CDS_689 and (TBepi4208_CDS_691 or TBepi4208_CDS_690) | -
rxn05187_c0: Vitamin ABC transport | ATP [cytosol_0] + H2O [cytosol_0] + Vitamin B12 [extracellular_0] -> H+ [cytosol_0] + Phosphate [cytosol_0] + Vitamin B12 [cytosol_0] + ADP [cytosol_0] | several | - | unknown genes and TBepi4208_CDS_540 | -
rxn10806_c0: cytochrome oxidase bd (menaquinol-8: 2 protons) | 2 H+ [cytosol_0] + 0.5 O2 [cytosol_0] + Menaquinol 8 [cytosol_0] -> 2 H+ [extracellular_0] + H2O [cytosol_0] + Menaquinone 8 [cytosol_0] | several | - | (TBepi4208_CDS_31 or TBepi4208_CDS_266) or TBepi4208_CDS_265 | -
rxn12851_c0: Gly-Try ABC transporters | ATP [cytosol_0] + H2O [cytosol_0] + Gly-Tyr [extracellular_0] -> Phosphate [cytosol_0] + ADP [cytosol_0] + Gly-Tyr [cytosol_0] | several | 3.A.1.5.- | TBepi4208_CDS_93 | -
rxn10122_c0: NADH dehydrogenase (ubiquinone-8 & 3.5 protons) | 4.5 H+ [cytosol_0] + Ubiquinone-8 [cytosol_0] + NADH [cytosol_0] <-> 3.5 H+ [extracellular_0] + Ubiquinol-8 [cytosol_0] + NAD [cytosol_0] | several | 1.6.5.3 | TBepi4208_CDS_413 and TBepi4208_CDS_412 and TBepi4208_CDS_414 and TBepi4208_CDS_667 and TBepi4208_CDS_900 and TBepi4208_CDS_903 and TBepi4208_CDS_897 and unknown gene and TBepi4208_CDS_411 and TBepi4208_CDS_901 and TBepi4208_CDS_902 and TBepi4208_CDS_898 and TBepi4208_CDS_896 and TBepi4208_CDS_899 | -
rxn05158_c0: sn-Glycerol ABC transport | ATP [cytosol_0] + Glycerol-3-phosphate [extracellular_0] + H2O [cytosol_0] -> H+ [cytosol_0] + Glycerol-3-phosphate [cytosol_0] + Phosphate [cytosol_0] + ADP [cytosol_0] | several | 3.6.3.20, 7.6.2.j | TBepi4208_CDS_372 | -
rxn05596_c0: potassium transport out via proton antiport | H+ [extracellular_0] + K+ [cytosol_0] <-> H+ [cytosol_0] + K+ [extracellular_0] | several | 2.A.37.-.- | TBepi4208_CDS_321 or TBepi4208_CDS_322 | -
rxn05539_c0: Dipeptide transport via ABC system (cgly) | ATP [cytosol_0] + H2O [cytosol_0] + Cys-Gly [extracellular_0] -> H+ [cytosol_0] + Phosphate [cytosol_0] + ADP [cytosol_0] + Cys-Gly [cytosol_0] | several | 3.6.3.23, 3.A.1.5.- | TBepi4208_CDS_93 | -
rxn05541_c0: Dipeptide transport via ABC system (ala-glu) | ATP [cytosol_0] + H2O [cytosol_0] + ala-L-glu-L [extracellular_0] -> H+ [cytosol_0] + Phosphate [cytosol_0] + ADP [cytosol_0] + ala-L-glu-L [cytosol_0] | several | 3.A.1.5.- | TBepi4208_CDS_93 | -
rxn05537_c0: Dipeptide transport via ABC system (gly-asp) | gly-asp-L [extracellular_0] + ATP [cytosol_0] + H2O [cytosol_0] -> H+ [cytosol_0] + gly-asp-L [cytosol_0] + Phosphate [cytosol_0] + ADP [cytosol_0] | several | 3.6.3.23 | TBepi4208_CDS_93 | -
rxn10113_c0: cytochrome oxidase bo3 (ubiquinol-8: 2.5 protons) | 2.5 H+ [cytosol_0] + Ubiquinol-8 [cytosol_0] + 0.5 O2 [cytosol_0] -> 2.5 H+ [extracellular_0] + H2O [cytosol_0] + Ubiquinone-8 [cytosol_0] | several | - | unknown genes and TBepi4208_CDS_265 and (TBepi4208_CDS_31 or TBepi4208_CDS_266) and unknown gene | -
rxn10043_c0: cytochrome-c oxidase (H+/e- = 2) | 6 H+ [cytosol_0] + 2 Cytochrome c2+ [cytosol_0] + 0.5 O2 [cytosol_0] <-> 4 H+ [extracellular_0] + H2O [cytosol_0] + 2 Cytochrome c3+ [cytosol_0] | several | 1.9.3.1 | unknown gene and TBepi4208_CDS_263 and (TBepi4208_CDS_794 or TBepi4208_CDS_270) and (TBepi4208_CDS_271 or TBepi4208_CDS_795) | -
rxn05543_c0: Dipeptide transport via ABC system (ala-his) | ATP [cytosol_0] + H2O [cytosol_0] + Ala-His [extracellular_0] -> H+ [cytosol_0] + Phosphate [cytosol_0] + Ala-His [cytosol_0] + ADP [cytosol_0] | several | 3.6.3.23, 3.A.1.5.- | TBepi4208_CDS_93 | -
rxn12849_c0: Gly-Leu ABC transporters | ATP [cytosol_0] + Gly-Leu [extracellular_0] + H2O [cytosol_0] -> Gly-Leu [cytosol_0] + Phosphate [cytosol_0] + ADP [cytosol_0] | several | 3.A.1.5.- | TBepi4208_CDS_93 | -
rxn05533_c0: Dipeptide transport via ABC system (ala-asp) | ATP [cytosol_0] + H2O [cytosol_0] + ala-L-asp-L [extracellular_0] -> H+ [cytosol_0] + Phosphate [cytosol_0] + ADP [cytosol_0] + ala-L-asp-L [cytosol_0] | several | 3.6.3.23, 3.A.1.5.- | TBepi4208_CDS_93 | -
rxn05540_c0: Dipeptide transport via ABC system (ala-gln) | ATP [cytosol_0] + H2O [cytosol_0] + Ala-Gln [extracellular_0] -> H+ [cytosol_0] + Phosphate [cytosol_0] + ADP [cytosol_0] + Ala-Gln [cytosol_0] | several | 3.6.3.23, 3.A.1.5.- | TBepi4208_CDS_93 | -
rxn05179_c0: L-Isoleucine-ABC transport | ATP [cytosol_0] + H2O [cytosol_0] + L-Isoleucine [extracellular_0] -> H+ [cytosol_0] + Phosphate [cytosol_0] + ADP [cytosol_0] + L-Isoleucine [cytosol_0] | several | 3.6.3.22 | TBepi4208_CDS_142 or (TBepi4208_CDS_144 or TBepi4208_CDS_226) or (TBepi4208_CDS_225 or TBepi4208_CDS_143) or (TBepi4208_CDS_227 or TBepi4208_CDS_141) | -
rxn05147_c0: D-Glucose-ABC transport | D-Glucose [extracellular_0] + ATP [cytosol_0] + H2O [cytosol_0] -> D-Glucose [cytosol_0] + H+ [cytosol_0] + Phosphate [cytosol_0] + ADP [cytosol_0] | several | 7.5.2.- | unknown gene and TBepi4208_CDS_428 and unknown gene | -
rxn05466_c0: Ammonia transport via diffusion | NH3 [extracellular_0] <-> NH3 [cytosol_0] | several | - | TBepi4208_CDS_153 | -
rxn05173_c0: L-Arabinose-ABC transport | ATP [cytosol_0] + H2O [cytosol_0] + L-Arabinose [extracellular_0] -> H+ [cytosol_0] + Phosphate [cytosol_0] + L-Arabinose [cytosol_0] + ADP [cytosol_0] | several | - | unknown gene and TBepi4208_CDS_428 and unknown gene | -
rxn05161_c0: L-Leucine-ABC transport | ATP [cytosol_0] + H2O [cytosol_0] + L-Leucine [extracellular_0] -> H+ [cytosol_0] + Phosphate [cytosol_0] + ADP [cytosol_0] + L-Leucine [cytosol_0] | several | 3.6.3.22 | TBepi4208_CDS_142 or (TBepi4208_CDS_144 or TBepi4208_CDS_226) or (TBepi4208_CDS_225 or TBepi4208_CDS_143) or (TBepi4208_CDS_227 or TBepi4208_CDS_141) | -
rxn05555_c0: iron (II) transport via ABC system | ATP [cytosol_0] + H2O [cytosol_0] + Fe2+ [extracellular_0] -> H+ [cytosol_0] + Phosphate [cytosol_0] + Fe2+ [cytosol_0] + ADP [cytosol_0] | several | - | unknown gene | -
rxn10473_c0: chlorideion transport out via diffusion | Cl- [extracellular_0] <-> Cl- [cytosol_0] | several | - | unknown gene | -
rxn05223_c0: Biotin ABC transporter | ATP [cytosol_0] + H2O [cytosol_0] + BIOT [extracellular_0] -> H+ [cytosol_0] + Phosphate [cytosol_0] + BIOT [cytosol_0] + ADP [cytosol_0] | several | - | TBepi4208_CDS_894 | -
rxn05534_c0: Dipeptide transport via ABC system (gly-glu) | ATP [cytosol_0] + H2O [cytosol_0] + gly-glu-L [extracellular_0] -> H+ [cytosol_0] + Phosphate [cytosol_0] + gly-glu-L [cytosol_0] + ADP [cytosol_0] | several | - | TBepi4208_CDS_93 | -
rxn05618_c0: manganese transport in via proton symport | H+ [extracellular_0] + Mn2+ [extracellular_0] -> H+ [cytosol_0] + Mn2+ [cytosol_0] | several | 2.A.55.-.- | TBepi4208_CDS_13 | -
rxn05547_c0: Dipeptide transport via ABC system (gly-gln) | ATP [cytosol_0] + H2O [cytosol_0] + Gly-Gln [extracellular_0] -> H+ [cytosol_0] + Phosphate [cytosol_0] + ADP [cytosol_0] + Gly-Gln [cytosol_0] | several | 3.6.3.23, 3.A.1.5.- | TBepi4208_CDS_93 | -
rxn05546_c0: Dipeptide transport via ABC system (gly-asn) | gly-asn-L [extracellular_0] + ATP [cytosol_0] + H2O [cytosol_0] -> H+ [cytosol_0] + gly-asn-L [cytosol_0] + Phosphate [cytosol_0] + ADP [cytosol_0] | several | 3.A.1.5.- | TBepi4208_CDS_93 | -
rxn05527_c0: cytosine transport in via proton symport | Cytosine [extracellular_0] + H+ [extracellular_0] <-> Cytosine [cytosol_0] + H+ [cytosol_0] | several | - | TBepi4208_CDS_792 | -
rxn05651_c0: sulfate transport in via proton symport | H+ [extracellular_0] + Sulfate [extracellular_0] <-> H+ [cytosol_0] + Sulfate [cytosol_0] | several | 2.A.53.-.- | unknown gene | -
rxn05542_c0: Dipeptide transport via ABC system (ala-gly) | ATP [cytosol_0] + H2O [cytosol_0] + L-alanylglycine [extracellular_0] -> H+ [cytosol_0] + Phosphate [cytosol_0] + L-alanylglycine [cytosol_0] + ADP [cytosol_0] | several | 3.6.3.23, 3.A.1.5.- | TBepi4208_CDS_93 | -
rxn10147_c0: Cob(1)alamin transport via ABC system | ATP [cytosol_0] + H2O [cytosol_0] + Cbl [extracellular_0] -> H+ [cytosol_0] + Phosphate [cytosol_0] + Cbl [cytosol_0] + ADP [cytosol_0] | several | 3.6.3.33 | unknown genes and TBepi4208_CDS_540 | -
rxn09657_c0: Thiamine transport in via proton symport | H+ [extracellular_0] + Thiamin [extracellular_0] <-> H+ [cytosol_0] + Thiamin [cytosol_0] | several | - | TBepi4208_CDS_792 | -
rxn05535_c0: Dipeptide transport via ABC system (gly-met) | ATP [cytosol_0] + Gly-Met [extracellular_0] + H2O [cytosol_0] -> H+ [cytosol_0] + Gly-Met [cytosol_0] + Phosphate [cytosol_0] + ADP [cytosol_0] | several | 3.6.3.23, 3.A.1.5.- | TBepi4208_CDS_93 | -
rxn05197_c0: Uracil ion-coupled transport | Uracil [extracellular_0] + H+ [extracellular_0] <-> Uracil [cytosol_0] + H+ [cytosol_0] | several | 2.A.40.-.- | TBepi4208_CDS_792 | -
rxn05170_c0: Maltose-ABC transport | ATP [cytosol_0] + Maltose [extracellular_0] + H2O [cytosol_0] -> H+ [cytosol_0] + Maltose [cytosol_0] + Phosphate [cytosol_0] + ADP [cytosol_0] | several | 3.6.3.18, 3.6.3.19, 3.A.1.1.- | unknown gene and TBepi4208_CDS_428 and unknown gene | -
rxn12850_c0: Gly-Phe ABC transporters | Gly-Phe [extracellular_0] + ATP [cytosol_0] + H2O [cytosol_0] -> Gly-Phe [cytosol_0] + Phosphate [cytosol_0] + ADP [cytosol_0] | several | 3.A.1.5.- | TBepi4208_CDS_93 | -
rxn05667_c0: Urea transport via facilitate diffusion | Urea [extracellular_0] <-> Urea [cytosol_0] | several | - | unknown gene | -
rxn05515_c0: Cobalamin uptake in via ABC transport | ATP [cytosol_0] + H2O [cytosol_0] + Vitamin B12r [extracellular_0] -> H+ [cytosol_0] + Phosphate [cytosol_0] + Vitamin B12r [cytosol_0] + ADP [cytosol_0] | several | 3.6.3.33 | unknown genes and TBepi4208_CDS_540 | -
rxn05545_c0: Dipeptide transport via ABC system (ala-thr) | ATP [cytosol_0] + H2O [cytosol_0] + ala-L-Thr-L [extracellular_0] -> H+ [cytosol_0] + Phosphate [cytosol_0] + ala-L-Thr-L [cytosol_0] + ADP [cytosol_0] | several | 3.A.1.5.- | TBepi4208_CDS_93 | -
rxn05538_c0: Dipeptide transport via ABC system (gly-pro-L) | ATP [cytosol_0] + gly-pro-L [extracellular_0] + H2O [cytosol_0] -> H+ [cytosol_0] + gly-pro-L [cytosol_0] + Phosphate [cytosol_0] + ADP [cytosol_0] | several | 3.A.1.5.- | TBepi4208_CDS_93 | -
rxn05682_c0: allantoin transport in via proton symport | Allantoin [extracellular_0] + H+ [extracellular_0] <-> Allantoin [cytosol_0] + H+ [cytosol_0] | several | - | TBepi4208_CDS_792 | -
rxn10571_c0: magnesium transport via ABC system | ATP [cytosol_0] + H2O [cytosol_0] + Mg [extracellular_0] -> H+ [cytosol_0] + Phosphate [cytosol_0] + ADP [cytosol_0] + Mg [cytosol_0] | several | 3.6.3.2, 7.2.2.m | unknown gene | -
rxn05195_c0: Fe3+-ABC transport | fe3 [extracellular_0] + ATP [cytosol_0] + H2O [cytosol_0] -> fe3 [cytosol_0] + H+ [cytosol_0] + Phosphate [cytosol_0] + ADP [cytosol_0] | several | 3.6.3.30, 7.2.2.e | unknown gene | -
rxn05319_c0: H2Ot5 | H2O [cytosol_0] -> H2O [extracellular_0] | several | - | unknown gene | -
rxn05467_c0: CO2 transport via diffusion | CO2 [extracellular_0] <-> CO2 [cytosol_0] | several | - | unknown gene | -
rxn05468_c0: O2 transport via diffusion | O2 [extracellular_0] <-> O2 [cytosol_0] | several | - | unknown gene | -
rxn05160_c0: D-Ribose ABC transport | D-Ribose [extracellular_0] + ATP [cytosol_0] + H2O [cytosol_0] -> H+ [cytosol_0] + D-Ribose [cytosol_0] + Phosphate [cytosol_0] + ADP [cytosol_0] | several | 3.6.3.17 | unknown gene and TBepi4208_CDS_478 and TBepi4208_CDS_477 and unknown gene | -
rxn05644_c0: D-ribose transport out via ABC system | D-Ribose [cytosol_0] + ATP [cytosol_0] + H2O [cytosol_0] -> H+ [cytosol_0] + D-Ribose [extracellular_0] + Phosphate [cytosol_0] + ADP [cytosol_0] | several | 3.A.1.2.- | unknown gene and TBepi4208_CDS_478 and TBepi4208_CDS_477 and unknown gene | -

Genes: TBepi4208_CDS_93, TBepi4208_CDS_142, TBepi4208_CDS_144, TBepi4208_CDS_226, TBepi4208_CDS_227, TBepi4208_CDS_141, TBepi4208_CDS_225, TBepi4208_CDS_143, TBepi4208_CDS_478, TBepi4208_CDS_477, TBepi4208_CDS_689, TBepi4208_CDS_691, TBepi4208_CDS_690, TBepi4208_CDS_540, TBepi4208_CDS_31, TBepi4208_CDS_266, TBepi4208_CDS_265, TBepi4208_CDS_413, TBepi4208_CDS_412, TBepi4208_CDS_414, TBepi4208_CDS_667, TBepi4208_CDS_900, TBepi4208_CDS_903, TBepi4208_CDS_897, TBepi4208_CDS_411, TBepi4208_CDS_901, TBepi4208_CDS_902, TBepi4208_CDS_898, TBepi4208_CDS_896, TBepi4208_CDS_899, TBepi4208_CDS_372, TBepi4208_CDS_321, TBepi4208_CDS_322, TBepi4208_CDS_263, TBepi4208_CDS_794, TBepi4208_CDS_270, TBepi4208_CDS_271, TBepi4208_CDS_795, TBepi4208_CDS_428, TBepi4208_CDS_153, TBepi4208_CDS_894, TBepi4208_CDS_13, TBepi4208_CDS_792